# Taurine and hypotaurine metabolism - Listeria monocytogenes La111 (serotype 1/2a)
KEGG pathway lmoe00430
Organism: Listeria monocytogenes La111 (serotype 1/2a) (Prokaryotes > Bacteria > Bacilli > Listeria)
Derived from the reference map by orthology, which does not show that the pathway is active here.
Class: Metabolism > Metabolism of other amino acids

Phosphate acetyltransferase-acetate kinase pathway, acetyl-CoA => acetate (module M00579, complete in this genome):
Step 1: Acetyl-CoA <=> Acetyl phosphate. Acetyl-CoA + Orthophosphate <=> CoA + Acetyl phosphate (R00230, EC 2.3.1.8). Catalysed by phosphate acetyltransferase: BN418_2530.
Step 2: Acetyl phosphate <=> Acetate. ATP + Acetate <=> ADP + Acetyl phosphate (R00315, EC 2.7.2.1). Catalysed by acetate kinase: BN418_1371.

Further reactions:
* L-Cysteate => Taurine. L-Cysteate <=> Taurine + CO2 (R01682, EC 4.1.1.15). Catalysed by glutamate decarboxylase: BN418_2881, BN418_2790.
* L-Alanine <=> Pyruvate. L-Alanine + NAD+ + H2O <=> Pyruvate + Ammonia + NADH + H+ (R00396, EC 1.4.1.1). Catalysed by alanine dehydrogenase: BN418_1854.
* 3-Sulfino-L-alanine => Hypotaurine. 3-Sulfino-L-alanine <=> Hypotaurine + CO2 (R02466, EC 4.1.1.15). Catalysed by glutamate decarboxylase: BN418_2881, BN418_2790.

Compounds on the reference map, across all species:
Pyruvate; Acetyl-CoA; L-Glutamate; 2-Oxoglutarate; Acetate; L-Alanine; Acetaldehyde; Sulfite; L-Cysteine; Acetyl phosphate; Taurine; L-Cysteate; Hypotaurine; Sulfoacetaldehyde; 3-Sulfino-L-alanine; Cysteamine; Taurocyamine; N-Phosphotaurocyamine; Taurocholate; 2-Hydroxyethanesulfonate; 5-L-Glutamyl-taurine; Aminoacetaldehyde; Sulfoacetate; Sulfoacetyl-CoA

Modules complete in this genome:
* Phosphate acetyltransferase-acetate kinase pathway, acetyl-CoA => acetate (M00579)

Related pathways:
* Cysteine and methionine metabolism; Cyanoamino acid metabolism; Glutathione metabolism; Pyruvate metabolism; Sulfur metabolism
